One subsystem of mutant_purE (IdunBurgos/SteadierCom-Case-Studies), a genome-scale metabolic model of an organism or community that the file does not name: 6 reactions and 9 genes.
The model file names no subsystems; reactions are grouped by the subsystem or pathway that their identifiers have in BiGG, VMH, KEGG or MetaCyc, so a group may be only a fragment of its pathway.

- L-Glutamine + H2O => L-Glutamate + Ammonium in the periplasm. Glutaminase (EC 6.3.5.2, 4.3.3.6, 6.3.5.5, 1.4.7.1, 6.3.5.4, 3.5.1.2, 6.3.4.2, 1.4.1.13, 3.5.1.38), encoded by ansB. Rhea 15892, 15889; KEGG R00256; MetaNetX MNXR100030.
- L-Glutamine + H2O => L-Glutamate + Ammonium in the cytosol. Glutaminase (EC 6.3.5.2, 4.3.3.6, 6.3.5.5, 1.4.7.1, 6.3.5.4, 3.5.1.2, 6.3.4.2, 1.4.1.13, 3.5.1.38), encoded by glsA or glsB. Rhea 15892, 15889; KEGG R00256; MetaNetX MNXR100030.
- L-Glutamate + H+ => 4-Aminobutanoate + CO2 in the cytosol. Glutamate Decarboxylase (EC 4.1.1.15), encoded by gadA or gadB. Rhea 17787, 17785; KEGG R00261; MetaNetX MNXR95942.
- L-Glutamate + H2O + NADP+ <=> 2-Oxoglutarate + H+ + NADPH + Ammonium in the cytosol. Glutamate dehydrogenase (NADP) (EC 1.4.1.13, 1.4.1.3, 1.4.1.4), encoded by gdhA or (gltD and gltB). Rhea 11613, 11614; KEGG R00248; MetaNetX MNXR100086.
- 2-Oxoglutarate + L-Glutamine + H+ + NADPH => 2 L-Glutamate + NADP+ in the cytosol. Glutamate synthase (NADPH) (EC 1.4.1.13), encoded by gltD and gltB. Rhea 15503, 15501; KEGG R00114; MetaNetX MNXR100291.
- ATP + L-Glutamate + Ammonium => ADP + L-Glutamine + H+ + Phosphate in the cytosol. Glutamine synthetase (EC 6.3.1.2), encoded by glnA. Rhea 16172, 16171; KEGG R00253; MetaNetX MNXR100024.

Subsystem: Glutamate metabolism